Path2Models BMID000000142029: Reactions with no subsystem (part 9 of 17)
Organism: Shewanella baltica (strain OS678)
840 reactions and 7046 genes.

197. MNXR63158_i, EC 2.5.1.18
   glutathione + 4-hydroxynon-2-enal ⇌ 4-hydroxy-2-nonenal-glutathione conjugate  (intracellular)
   Genes: MetaCyc_GJDB_5_MONOMER or MetaCyc_GJDB_5_MONOMER_100 or MetaCyc_GJDB_5_MONOMER_101 or MetaCyc_GJDB_5_MONOMER_102 or MetaCyc_GJDB_5_MONOMER_103 or MetaCyc_GJDB_5_MONOMER_104 or MetaCyc_GJDB_5_MONOMER_105 or MetaCyc_GJDB_5_MONOMER_106 or MetaCyc_GJDB_5_MONOMER_107 or MetaCyc_GJDB_5_MONOMER_108 or MetaCyc_GJDB_5_MONOMER_109 or MetaCyc_GJDB_5_MONOMER_110 or MetaCyc_GJDB_5_MONOMER_111 or MetaCyc_GJDB_5_MONOMER_112 or MetaCyc_GJDB_5_MONOMER_113 or MetaCyc_GJDB_5_MONOMER_114 or MetaCyc_GJDB_5_MONOMER_115 or MetaCyc_GJDB_5_MONOMER_116 or MetaCyc_GJDB_5_MONOMER_117 or MetaCyc_GJDB_5_MONOMER_118 or MetaCyc_GJDB_5_MONOMER_119 or MetaCyc_GJDB_5_MONOMER_120 or MetaCyc_GJDB_5_MONOMER_121 or MetaCyc_GJDB_5_MONOMER_122 or MetaCyc_GJDB_5_MONOMER_123 or MetaCyc_GJDB_5_MONOMER_124 or MetaCyc_GJDB_5_MONOMER_125 or MetaCyc_GJDB_5_MONOMER_126 or MetaCyc_GJDB_5_MONOMER_127 or MetaCyc_GJDB_5_MONOMER_128 or MetaCyc_GJDB_5_MONOMER_129 or MetaCyc_GJDB_5_MONOMER_130 or MetaCyc_GJDB_5_MONOMER_131 or MetaCyc_GJDB_5_MONOMER_132 or MetaCyc_GJDB_5_MONOMER_133 or MetaCyc_GJDB_5_MONOMER_134 or MetaCyc_GJDB_5_MONOMER_135 or MetaCyc_GJDB_5_MONOMER_136 or MetaCyc_GJDB_5_MONOMER_137 or MetaCyc_GJDB_5_MONOMER_138 or MetaCyc_GJDB_5_MONOMER_139 or MetaCyc_GJDB_5_MONOMER_140 or MetaCyc_GJDB_5_MONOMER_141 or MetaCyc_GJDB_5_MONOMER_142 or MetaCyc_GJDB_5_MONOMER_143 or MetaCyc_GJDB_5_MONOMER_144 or MetaCyc_GJDB_5_MONOMER_145 or MetaCyc_GJDB_5_MONOMER_146 or MetaCyc_GJDB_5_MONOMER_147 or MetaCyc_GJDB_5_MONOMER_148 or MetaCyc_GJDB_5_MONOMER_149 or MetaCyc_GJDB_5_MONOMER_150 or MetaCyc_GJDB_5_MONOMER_151 or MetaCyc_GJDB_5_MONOMER_152 or MetaCyc_GJDB_5_MONOMER_153 or MetaCyc_GJDB_5_MONOMER_154 or MetaCyc_GJDB_5_MONOMER_155 or MetaCyc_GJDB_5_MONOMER_156 or MetaCyc_GJDB_5_MONOMER_157 or MetaCyc_GJDB_5_MONOMER_158 or MetaCyc_GJDB_5_MONOMER_159 or MetaCyc_GJDB_5_MONOMER_160 or MetaCyc_GJDB_5_MONOMER_161 or MetaCyc_GJDB_5_MONOMER_162 or MetaCyc_GJDB_5_MONOMER_163 or MetaCyc_GJDB_5_MONOMER_164 or MetaCyc_GJDB_5_MONOMER_165 or MetaCyc_GJDB_5_MONOMER_166 or MetaCyc_GJDB_5_MONOMER_167 or MetaCyc_GJDB_5_MONOMER_168 or MetaCyc_GJDB_5_MONOMER_169 or MetaCyc_GJDB_5_MONOMER_170 or MetaCyc_GJDB_5_MONOMER_171 or MetaCyc_GJDB_5_MONOMER_172 or MetaCyc_GJDB_5_MONOMER_173 or MetaCyc_GJDB_5_MONOMER_174 or MetaCyc_GJDB_5_MONOMER_175 or MetaCyc_GJDB_5_MONOMER_176 or MetaCyc_GJDB_5_MONOMER_177 or MetaCyc_GJDB_5_MONOMER_178 or MetaCyc_GJDB_5_MONOMER_179 or MetaCyc_GJDB_5_MONOMER_180 or MetaCyc_GJDB_5_MONOMER_181 or MetaCyc_GJDB_5_MONOMER_182 or MetaCyc_GJDB_5_MONOMER_183 or MetaCyc_GJDB_5_MONOMER_184 or MetaCyc_GJDB_5_MONOMER_185 or MetaCyc_GJDB_5_MONOMER_186 or MetaCyc_GJDB_5_MONOMER_187 or MetaCyc_GJDB_5_MONOMER_188 or MetaCyc_GJDB_5_MONOMER_189 or MetaCyc_GJDB_5_MONOMER_190 or MetaCyc_GJDB_5_MONOMER_191 or MetaCyc_GJDB_5_MONOMER_192 or MetaCyc_GJDB_5_MONOMER_193 or MetaCyc_GJDB_5_MONOMER_194 or MetaCyc_GJDB_5_MONOMER_195 or MetaCyc_GJDB_5_MONOMER_196 or MetaCyc_GJDB_5_MONOMER_197 or MetaCyc_GJDB_5_MONOMER_198 or MetaCyc_GJDB_5_MONOMER_199 or MetaCyc_GJDB_5_MONOMER_200 or MetaCyc_GJDB_5_MONOMER_201 or MetaCyc_GJDB_5_MONOMER_202 or MetaCyc_GJDB_5_MONOMER_203 or MetaCyc_GJDB_5_MONOMER_204 or MetaCyc_GJDB_5_MONOMER_205 or MetaCyc_GJDB_5_MONOMER_206 or MetaCyc_GJDB_5_MONOMER_207 or MetaCyc_GJDB_5_MONOMER_208 or MetaCyc_GJDB_5_MONOMER_209 or MetaCyc_GJDB_5_MONOMER_210 or MetaCyc_GJDB_5_MONOMER_211 or MetaCyc_GJDB_5_MONOMER_212 or MetaCyc_GJDB_5_MONOMER_213 or MetaCyc_GJDB_5_MONOMER_214 or MetaCyc_GJDB_5_MONOMER_215 or MetaCyc_GJDB_5_MONOMER_216 or MetaCyc_GJDB_5_MONOMER_217 or MetaCyc_GJDB_5_MONOMER_218 or MetaCyc_GJDB_5_MONOMER_219 or MetaCyc_GJDB_5_MONOMER_220 or MetaCyc_GJDB_5_MONOMER_221 or MetaCyc_GJDB_5_MONOMER_222 or MetaCyc_GJDB_5_MONOMER_223 or MetaCyc_GJDB_5_MONOMER_224 or MetaCyc_GJDB_5_MONOMER_225 or MetaCyc_GJDB_5_MONOMER_226 or MetaCyc_GJDB_5_MONOMER_227 or MetaCyc_GJDB_5_MONOMER_228 or MetaCyc_GJDB_5_MONOMER_229 or MetaCyc_GJDB_5_MONOMER_230 or MetaCyc_GJDB_5_MONOMER_231 or MetaCyc_GJDB_5_MONOMER_232 or MetaCyc_GJDB_5_MONOMER_233 or MetaCyc_GJDB_5_MONOMER_234 or MetaCyc_GJDB_5_MONOMER_235 or MetaCyc_GJDB_5_MONOMER_236 or MetaCyc_GJDB_5_MONOMER_237 or MetaCyc_GJDB_5_MONOMER_238 or MetaCyc_GJDB_5_MONOMER_239 or MetaCyc_GJDB_5_MONOMER_240 or MetaCyc_GJDB_5_MONOMER_241 or MetaCyc_GJDB_5_MONOMER_242 or MetaCyc_GJDB_5_MONOMER_243 or MetaCyc_GJDB_5_MONOMER_244 or MetaCyc_GJDB_5_MONOMER_245 or MetaCyc_GJDB_5_MONOMER_246 or MetaCyc_GJDB_5_MONOMER_247 or MetaCyc_GJDB_5_MONOMER_248 or MetaCyc_GJDB_5_MONOMER_249 or MetaCyc_GJDB_5_MONOMER_250 or MetaCyc_GJDB_5_MONOMER_251 or MetaCyc_GJDB_5_MONOMER_252 or MetaCyc_GJDB_5_MONOMER_253 or MetaCyc_GJDB_5_MONOMER_254 or MetaCyc_GJDB_5_MONOMER_255 or MetaCyc_GJDB_5_MONOMER_256 or MetaCyc_GJDB_5_MONOMER_257 or MetaCyc_GJDB_5_MONOMER_258 or MetaCyc_GJDB_5_MONOMER_259 or MetaCyc_GJDB_5_MONOMER_260 or MetaCyc_GJDB_5_MONOMER_261 or MetaCyc_GJDB_5_MONOMER_262 or MetaCyc_GJDB_5_MONOMER_263 or MetaCyc_GJDB_5_MONOMER_264 or MetaCyc_GJDB_5_MONOMER_265 or MetaCyc_GJDB_5_MONOMER_266 or MetaCyc_GJDB_5_MONOMER_267 or MetaCyc_GJDB_5_MONOMER_268 or MetaCyc_GJDB_5_MONOMER_269 or MetaCyc_GJDB_5_MONOMER_270 or MetaCyc_GJDB_5_MONOMER_271 or MetaCyc_GJDB_5_MONOMER_272 or MetaCyc_GJDB_5_MONOMER_273 or MetaCyc_GJDB_5_MONOMER_274 or MetaCyc_GJDB_5_MONOMER_275 or MetaCyc_GJDB_5_MONOMER_276 or MetaCyc_GJDB_5_MONOMER_277 or MetaCyc_GJDB_5_MONOMER_278 or MetaCyc_GJDB_5_MONOMER_279 or MetaCyc_GJDB_5_MONOMER_280 or MetaCyc_GJDB_5_MONOMER_281 or MetaCyc_GJDB_5_MONOMER_282 or MetaCyc_GJDB_5_MONOMER_283 or MetaCyc_GJDB_5_MONOMER_284 or MetaCyc_GJDB_5_MONOMER_285 or MetaCyc_GJDB_5_MONOMER_286 or MetaCyc_GJDB_5_MONOMER_287 or MetaCyc_GJDB_5_MONOMER_288 or MetaCyc_GJDB_5_MONOMER_289 or MetaCyc_GJDB_5_MONOMER_290 or MetaCyc_GJDB_5_MONOMER_291 or MetaCyc_GJDB_5_MONOMER_292 or MetaCyc_GJDB_5_MONOMER_293 or MetaCyc_GJDB_5_MONOMER_294 or MetaCyc_GJDB_5_MONOMER_295 or MetaCyc_GJDB_5_MONOMER_296 or MetaCyc_GJDB_5_MONOMER_297 or MetaCyc_GJDB_5_MONOMER_298 or MetaCyc_GJDB_5_MONOMER_299 or MetaCyc_GJDB_5_MONOMER_300 or MetaCyc_GJDB_5_MONOMER_301 or MetaCyc_GJDB_5_MONOMER_302 or MetaCyc_GJDB_5_MONOMER_303 or MetaCyc_GJDB_5_MONOMER_304 or MetaCyc_GJDB_5_MONOMER_305 or MetaCyc_GJDB_5_MONOMER_306 or MetaCyc_GJDB_5_MONOMER_307 or MetaCyc_GJDB_5_MONOMER_308 or MetaCyc_GJDB_5_MONOMER_309 or MetaCyc_GJDB_5_MONOMER_310 or MetaCyc_GJDB_5_MONOMER_311 or MetaCyc_GJDB_5_MONOMER_312 or MetaCyc_GJDB_5_MONOMER_313 or MetaCyc_GJDB_5_MONOMER_314 or MetaCyc_GJDB_5_MONOMER_315 or MetaCyc_GJDB_5_MONOMER_316 or MetaCyc_GJDB_5_MONOMER_317 or MetaCyc_GJDB_5_MONOMER_318 or MetaCyc_GJDB_5_MONOMER_319 or MetaCyc_GJDB_5_MONOMER_320 or MetaCyc_GJDB_5_MONOMER_321 or MetaCyc_GJDB_5_MONOMER_322 or MetaCyc_GJDB_5_MONOMER_323 or MetaCyc_GJDB_5_MONOMER_324 or MetaCyc_GJDB_5_MONOMER_325 or MetaCyc_GJDB_5_MONOMER_326 or MetaCyc_GJDB_5_MONOMER_327 or MetaCyc_GJDB_5_MONOMER_328 or MetaCyc_GJDB_5_MONOMER_329 or MetaCyc_GJDB_5_MONOMER_330 or MetaCyc_GJDB_5_MONOMER_331 or MetaCyc_GJDB_5_MONOMER_332 or MetaCyc_GJDB_5_MONOMER_333 or MetaCyc_GJDB_5_MONOMER_334 or MetaCyc_GJDB_5_MONOMER_335 or MetaCyc_GJDB_5_MONOMER_336 or MetaCyc_GJDB_5_MONOMER_337 or MetaCyc_GJDB_5_MONOMER_338 or MetaCyc_GJDB_5_MONOMER_339 or MetaCyc_GJDB_5_MONOMER_340 or MetaCyc_GJDB_5_MONOMER_341 or MetaCyc_GJDB_5_MONOMER_342 or MetaCyc_GJDB_5_MONOMER_343 or MetaCyc_GJDB_5_MONOMER_344 or MetaCyc_GJDB_5_MONOMER_345 or MetaCyc_GJDB_5_MONOMER_346 or MetaCyc_GJDB_5_MONOMER_347 or MetaCyc_GJDB_5_MONOMER_348 or MetaCyc_GJDB_5_MONOMER_349 or MetaCyc_GJDB_5_MONOMER_350 or MetaCyc_GJDB_5_MONOMER_351 or MetaCyc_GJDB_5_MONOMER_352 or MetaCyc_GJDB_5_MONOMER_353 or MetaCyc_GJDB_5_MONOMER_354 or MetaCyc_GJDB_5_MONOMER_355 or MetaCyc_GJDB_5_MONOMER_356 or MetaCyc_GJDB_5_MONOMER_357 or MetaCyc_GJDB_5_MONOMER_358 or MetaCyc_GJDB_5_MONOMER_359 or MetaCyc_GJDB_5_MONOMER_360 or MetaCyc_GJDB_5_MONOMER_361 or MetaCyc_GJDB_5_MONOMER_362 or MetaCyc_GJDB_5_MONOMER_363 or MetaCyc_GJDB_5_MONOMER_364 or MetaCyc_GJDB_5_MONOMER_365 or MetaCyc_GJDB_5_MONOMER_366 or MetaCyc_GJDB_5_MONOMER_367 or MetaCyc_GJDB_5_MONOMER_368 or MetaCyc_GJDB_5_MONOMER_369 or MetaCyc_GJDB_5_MONOMER_370 or MetaCyc_GJDB_5_MONOMER_371 or MetaCyc_GJDB_5_MONOMER_372 or MetaCyc_GJDB_5_MONOMER_373 or MetaCyc_GJDB_5_MONOMER_374 or MetaCyc_GJDB_5_MONOMER_375 or MetaCyc_GJDB_5_MONOMER_376 or MetaCyc_GJDB_5_MONOMER_377 or MetaCyc_GJDB_5_MONOMER_378 or MetaCyc_GJDB_5_MONOMER_379 or MetaCyc_GJDB_5_MONOMER_380 or MetaCyc_GJDB_5_MONOMER_381 or MetaCyc_GJDB_5_MONOMER_382 or MetaCyc_GJDB_5_MONOMER_383 or MetaCyc_GJDB_5_MONOMER_384 or MetaCyc_GJDB_5_MONOMER_385 or MetaCyc_GJDB_5_MONOMER_386 or MetaCyc_GJDB_5_MONOMER_387 or MetaCyc_GJDB_5_MONOMER_388 or MetaCyc_GJDB_5_MONOMER_389 or MetaCyc_GJDB_5_MONOMER_390 or MetaCyc_GJDB_5_MONOMER_391 or MetaCyc_GJDB_5_MONOMER_392 or MetaCyc_GJDB_5_MONOMER_393 or MetaCyc_GJDB_5_MONOMER_394 or MetaCyc_GJDB_5_MONOMER_395 or MetaCyc_GJDB_5_MONOMER_396 or MetaCyc_GJDB_5_MONOMER_397 or MetaCyc_GJDB_5_MONOMER_398 or MetaCyc_GJDB_5_MONOMER_399 or MetaCyc_GJDB_5_MONOMER_400 or MetaCyc_GJDB_5_MONOMER_401 or MetaCyc_GJDB_5_MONOMER_402 or MetaCyc_GJDB_5_MONOMER_403 or MetaCyc_GJDB_5_MONOMER_404 or MetaCyc_GJDB_5_MONOMER_405 or MetaCyc_GJDB_5_MONOMER_406 or MetaCyc_GJDB_5_MONOMER_407 or MetaCyc_GJDB_5_MONOMER_408 or MetaCyc_GJDB_5_MONOMER_409 or MetaCyc_GJDB_5_MONOMER_410 or MetaCyc_GJDB_5_MONOMER_411 or MetaCyc_GJDB_5_MONOMER_412 or MetaCyc_GJDB_5_MONOMER_413 or MetaCyc_GJDB_5_MONOMER_414 or MetaCyc_GJDB_5_MONOMER_415 or MetaCyc_GJDB_5_MONOMER_416 or MetaCyc_GJDB_5_MONOMER_417 or MetaCyc_GJDB_5_MONOMER_418 or MetaCyc_GJDB_5_MONOMER_419 or MetaCyc_GJDB_5_MONOMER_420 or MetaCyc_GJDB_5_MONOMER_421 or MetaCyc_GJDB_5_MONOMER_422 or MetaCyc_GJDB_5_MONOMER_423 or MetaCyc_GJDB_5_MONOMER_424 or MetaCyc_GJDB_5_MONOMER_425 or MetaCyc_GJDB_5_MONOMER_426 or MetaCyc_GJDB_5_MONOMER_427 or MetaCyc_GJDB_5_MONOMER_428 or MetaCyc_GJDB_5_MONOMER_429 or MetaCyc_GJDB_5_MONOMER_430 or MetaCyc_GJDB_5_MONOMER_431 or MetaCyc_GJDB_5_MONOMER_432 or MetaCyc_GJDB_5_MONOMER_433 or MetaCyc_GJDB_5_MONOMER_434 or MetaCyc_GJDB_5_MONOMER_435 or MetaCyc_GJDB_5_MONOMER_436 or MetaCyc_GJDB_5_MONOMER_437 or MetaCyc_GJDB_5_MONOMER_438 or MetaCyc_GJDB_5_MONOMER_439 or MetaCyc_GJDB_5_MONOMER_440 or MetaCyc_GJDB_5_MONOMER_441 or MetaCyc_GJDB_5_MONOMER_442 or MetaCyc_GJDB_5_MONOMER_443 or MetaCyc_GJDB_5_MONOMER_444 or MetaCyc_GJDB_5_MONOMER_445 or MetaCyc_GJDB_5_MONOMER_446 or MetaCyc_GJDB_5_MONOMER_447 or MetaCyc_GJDB_5_MONOMER_448 or MetaCyc_GJDB_5_MONOMER_449 or MetaCyc_GJDB_5_MONOMER_450 or MetaCyc_GJDB_5_MONOMER_451 or MetaCyc_GJDB_5_MONOMER_452 or MetaCyc_GJDB_5_MONOMER_453 or MetaCyc_GJDB_5_MONOMER_454 or MetaCyc_GJDB_5_MONOMER_455 or MetaCyc_GJDB_5_MONOMER_456 or MetaCyc_GJDB_5_MONOMER_457 or MetaCyc_GJDB_5_MONOMER_458 or MetaCyc_GJDB_5_MONOMER_459 or MetaCyc_GJDB_5_MONOMER_460 or MetaCyc_GJDB_5_MONOMER_461 or MetaCyc_GJDB_5_MONOMER_462 or MetaCyc_GJDB_5_MONOMER_463 or MetaCyc_GJDB_5_MONOMER_464 or MetaCyc_GJDB_5_MONOMER_465 or MetaCyc_GJDB_5_MONOMER_466 or MetaCyc_GJDB_5_MONOMER_467 or MetaCyc_GJDB_5_MONOMER_468 or MetaCyc_GJDB_5_MONOMER_469 or MetaCyc_GJDB_5_MONOMER_470 or MetaCyc_GJDB_5_MONOMER_471 or MetaCyc_GJDB_5_MONOMER_472 or MetaCyc_GJDB_5_MONOMER_473 or MetaCyc_GJDB_5_MONOMER_474 or MetaCyc_GJDB_5_MONOMER_475 or MetaCyc_GJDB_5_MONOMER_476 or MetaCyc_GJDB_5_MONOMER_477 or MetaCyc_GJDB_5_MONOMER_478 or MetaCyc_GJDB_5_MONOMER_479 or MetaCyc_GJDB_5_MONOMER_480 or MetaCyc_GJDB_5_MONOMER_481 or MetaCyc_GJDB_5_MONOMER_482 or MetaCyc_GJDB_5_MONOMER_483 or MetaCyc_GJDB_5_MONOMER_484 or MetaCyc_GJDB_5_MONOMER_485 or MetaCyc_GJDB_5_MONOMER_486 or MetaCyc_GJDB_5_MONOMER_487 or MetaCyc_GJDB_5_MONOMER_488 or MetaCyc_GJDB_5_MONOMER_489 or MetaCyc_GJDB_5_MONOMER_490 or MetaCyc_GJDB_5_MONOMER_491 or MetaCyc_GJDB_5_MONOMER_492 or MetaCyc_GJDB_5_MONOMER_493 or MetaCyc_GJDB_5_MONOMER_494 or MetaCyc_GJDB_5_MONOMER_495 or MetaCyc_GJDB_5_MONOMER_496 or MetaCyc_GJDB_5_MONOMER_497 or MetaCyc_GJDB_5_MONOMER_498 or MetaCyc_GJDB_5_MONOMER_499 or MetaCyc_GJDB_5_MONOMER_500 or MetaCyc_GJDB_5_MONOMER_501 or MetaCyc_GJDB_5_MONOMER_502 or MetaCyc_GJDB_5_MONOMER_503 or MetaCyc_GJDB_5_MONOMER_504 or MetaCyc_GJDB_5_MONOMER_505 or MetaCyc_GJDB_5_MONOMER_506 or MetaCyc_GJDB_5_MONOMER_507 or MetaCyc_GJDB_5_MONOMER_508 or MetaCyc_GJDB_5_MONOMER_509 or MetaCyc_GJDB_5_MONOMER_510 or MetaCyc_GJDB_5_MONOMER_511 or MetaCyc_GJDB_5_MONOMER_512 or MetaCyc_GJDB_5_MONOMER_513 or MetaCyc_GJDB_5_MONOMER_514 or MetaCyc_GJDB_5_MONOMER_515 or MetaCyc_GJDB_5_MONOMER_516 or MetaCyc_GJDB_5_MONOMER_517 or MetaCyc_GJDB_5_MONOMER_518 or MetaCyc_GJDB_5_MONOMER_519 or MetaCyc_GJDB_5_MONOMER_520 or MetaCyc_GJDB_5_MONOMER_521 or MetaCyc_GJDB_5_MONOMER_522 or MetaCyc_GJDB_5_MONOMER_523 or MetaCyc_GJDB_5_MONOMER_524 or MetaCyc_GJDB_5_MONOMER_525 or MetaCyc_GJDB_5_MONOMER_526 or MetaCyc_GJDB_5_MONOMER_527 or MetaCyc_GJDB_5_MONOMER_528 or MetaCyc_GJDB_5_MONOMER_529 or MetaCyc_GJDB_5_MONOMER_530 or MetaCyc_GJDB_5_MONOMER_531 or MetaCyc_GJDB_5_MONOMER_532 or MetaCyc_GJDB_5_MONOMER_533 or MetaCyc_GJDB_5_MONOMER_534 or MetaCyc_GJDB_5_MONOMER_535 or MetaCyc_GJDB_5_MONOMER_536 or MetaCyc_GJDB_5_MONOMER_537 or MetaCyc_GJDB_5_MONOMER_538 or MetaCyc_GJDB_5_MONOMER_539 or MetaCyc_GJDB_5_MONOMER_540 or MetaCyc_GJDB_5_MONOMER_541 or MetaCyc_GJDB_5_MONOMER_542 or MetaCyc_GJDB_5_MONOMER_543 or MetaCyc_GJDB_5_MONOMER_544 or MetaCyc_GJDB_5_MONOMER_545 or MetaCyc_GJDB_5_MONOMER_546 or MetaCyc_GJDB_5_MONOMER_547 or MetaCyc_GJDB_5_MONOMER_548 or MetaCyc_GJDB_5_MONOMER_549 or MetaCyc_GJDB_5_MONOMER_550 or MetaCyc_GJDB_5_MONOMER_551 or MetaCyc_GJDB_5_MONOMER_552 or MetaCyc_GJDB_5_MONOMER_553 or MetaCyc_GJDB_5_MONOMER_554 or MetaCyc_GJDB_5_MONOMER_555 or MetaCyc_GJDB_5_MONOMER_556 or MetaCyc_GJDB_5_MONOMER_557 or MetaCyc_GJDB_5_MONOMER_558 or MetaCyc_GJDB_5_MONOMER_559 or MetaCyc_GJDB_5_MONOMER_560 or MetaCyc_GJDB_5_MONOMER_561 or MetaCyc_GJDB_5_MONOMER_562 or MetaCyc_GJDB_5_MONOMER_563 or MetaCyc_GJDB_5_MONOMER_564 or MetaCyc_GJDB_5_MONOMER_565 or MetaCyc_GJDB_5_MONOMER_566 or MetaCyc_GJDB_5_MONOMER_567 or MetaCyc_GJDB_5_MONOMER_568 or MetaCyc_GJDB_5_MONOMER_569 or MetaCyc_GJDB_5_MONOMER_570 or MetaCyc_GJDB_5_MONOMER_571 or MetaCyc_GJDB_5_MONOMER_572 or MetaCyc_GJDB_5_MONOMER_573 or MetaCyc_GJDB_5_MONOMER_574 or MetaCyc_GJDB_5_MONOMER_575 or MetaCyc_GJDB_5_MONOMER_576 or MetaCyc_GJDB_5_MONOMER_577 or MetaCyc_GJDB_5_MONOMER_578 or MetaCyc_GJDB_5_MONOMER_579 or MetaCyc_GJDB_5_MONOMER_580 or MetaCyc_GJDB_5_MONOMER_581 or MetaCyc_GJDB_5_MONOMER_582 or MetaCyc_GJDB_5_MONOMER_583 or MetaCyc_GJDB_5_MONOMER_584 or MetaCyc_GJDB_5_MONOMER_585 or MetaCyc_GJDB_5_MONOMER_586 or MetaCyc_GJDB_5_MONOMER_587 or MetaCyc_GJDB_5_MONOMER_588 or MetaCyc_GJDB_5_MONOMER_589 or MetaCyc_GJDB_5_MONOMER_590 or MetaCyc_GJDB_5_MONOMER_591 or MetaCyc_GJDB_5_MONOMER_592 or MetaCyc_GJDB_5_MONOMER_593 or MetaCyc_GJDB_5_MONOMER_594 or MetaCyc_GJDB_5_MONOMER_595 or MetaCyc_GJDB_5_MONOMER_596 or MetaCyc_GJDB_5_MONOMER_597 or MetaCyc_GJDB_5_MONOMER_598 or MetaCyc_GJDB_5_MONOMER_599 or MetaCyc_GJDB_5_MONOMER_600 or MetaCyc_GJDB_5_MONOMER_601 or MetaCyc_GJDB_5_MONOMER_602 or MetaCyc_GJDB_5_MONOMER_603 or MetaCyc_GJDB_5_MONOMER_604 or MetaCyc_GJDB_5_MONOMER_605 or MetaCyc_GJDB_5_MONOMER_606 or MetaCyc_GJDB_5_MONOMER_607 or MetaCyc_GJDB_5_MONOMER_608 or MetaCyc_GJDB_5_MONOMER_609 or MetaCyc_GJDB_5_MONOMER_610 or MetaCyc_GJDB_5_MONOMER_611 or MetaCyc_GJDB_5_MONOMER_612 or MetaCyc_GJDB_5_MONOMER_613 or MetaCyc_GJDB_5_MONOMER_614 or MetaCyc_GJDB_5_MONOMER_615 or MetaCyc_GJDB_5_MONOMER_616 or MetaCyc_GJDB_5_MONOMER_617 or MetaCyc_GJDB_5_MONOMER_618 or MetaCyc_GJDB_5_MONOMER_619 or MetaCyc_GJDB_5_MONOMER_620 or MetaCyc_GJDB_5_MONOMER_621 or MetaCyc_GJDB_5_MONOMER_622 or MetaCyc_GJDB_5_MONOMER_623 or MetaCyc_GJDB_5_MONOMER_624 or MetaCyc_GJDB_5_MONOMER_625 or MetaCyc_GJDB_5_MONOMER_626 or MetaCyc_GJDB_5_MONOMER_627 or MetaCyc_GJDB_5_MONOMER_628 or MetaCyc_GJDB_5_MONOMER_629 or MetaCyc_GJDB_5_MONOMER_630 or MetaCyc_GJDB_5_MONOMER_631 or MetaCyc_GJDB_5_MONOMER_632 or MetaCyc_GJDB_5_MONOMER_633 or MetaCyc_GJDB_5_MONOMER_634 or MetaCyc_GJDB_5_MONOMER_635 or MetaCyc_GJDB_5_MONOMER_636 or MetaCyc_GJDB_5_MONOMER_637 or MetaCyc_GJDB_5_MONOMER_638 or MetaCyc_GJDB_5_MONOMER_639 or MetaCyc_GJDB_5_MONOMER_640 or MetaCyc_GJDB_5_MONOMER_641 or MetaCyc_GJDB_5_MONOMER_642 or MetaCyc_GJDB_5_MONOMER_643 or MetaCyc_GJDB_5_MONOMER_644 or MetaCyc_GJDB_5_MONOMER_645 or MetaCyc_GJDB_5_MONOMER_646 or MetaCyc_GJDB_5_MONOMER_647 or MetaCyc_GJDB_5_MONOMER_648 or MetaCyc_GJDB_5_MONOMER_649 or MetaCyc_GJDB_5_MONOMER_650 or MetaCyc_GJDB_5_MONOMER_651 or MetaCyc_GJDB_5_MONOMER_652 or MetaCyc_GJDB_5_MONOMER_653 or MetaCyc_GJDB_5_MONOMER_654 or MetaCyc_GJDB_5_MONOMER_655 or MetaCyc_GJDB_5_MONOMER_656 or MetaCyc_GJDB_5_MONOMER_657 or MetaCyc_GJDB_5_MONOMER_658 or MetaCyc_GJDB_5_MONOMER_659 or MetaCyc_GJDB_5_MONOMER_660 or MetaCyc_GJDB_5_MONOMER_661 or MetaCyc_GJDB_5_MONOMER_662 or MetaCyc_GJDB_5_MONOMER_663 or MetaCyc_GJDB_5_MONOMER_664 or MetaCyc_GJDB_5_MONOMER_665 or MetaCyc_GJDB_5_MONOMER_666 or MetaCyc_GJDB_5_MONOMER_667 or MetaCyc_GJDB_5_MONOMER_668 or MetaCyc_GJDB_5_MONOMER_669 or MetaCyc_GJDB_5_MONOMER_670 or MetaCyc_GJDB_5_MONOMER_671 or MetaCyc_GJDB_5_MONOMER_672 or MetaCyc_GJDB_5_MONOMER_673 or MetaCyc_GJDB_5_MONOMER_674 or MetaCyc_GJDB_5_MONOMER_675 or MetaCyc_GJDB_5_MONOMER_676 or MetaCyc_GJDB_5_MONOMER_677 or MetaCyc_GJDB_5_MONOMER_678 or MetaCyc_GJDB_5_MONOMER_679 or MetaCyc_GJDB_5_MONOMER_680 or MetaCyc_GJDB_5_MONOMER_681 or MetaCyc_GJDB_5_MONOMER_682 or MetaCyc_GJDB_5_MONOMER_683 or MetaCyc_GJDB_5_MONOMER_684 or MetaCyc_GJDB_5_MONOMER_685 or MetaCyc_GJDB_5_MONOMER_686 or MetaCyc_GJDB_5_MONOMER_687 or MetaCyc_GJDB_5_MONOMER_688 or MetaCyc_GJDB_5_MONOMER_689 or MetaCyc_GJDB_5_MONOMER_690 or MetaCyc_GJDB_5_MONOMER_691 or MetaCyc_GJDB_5_MONOMER_692 or MetaCyc_GJDB_5_MONOMER_693 or MetaCyc_GJDB_5_MONOMER_694 or MetaCyc_GJDB_5_MONOMER_695 or MetaCyc_GJDB_5_MONOMER_696 or MetaCyc_GJDB_5_MONOMER_697 or MetaCyc_GJDB_5_MONOMER_698 or MetaCyc_GJDB_5_MONOMER_699 or MetaCyc_GJDB_5_MONOMER_700 or MetaCyc_GJDB_5_MONOMER_701 or MetaCyc_GJDB_5_MONOMER_702 or MetaCyc_GJDB_5_MONOMER_703 or MetaCyc_GJDB_5_MONOMER_704 or MetaCyc_GJDB_5_MONOMER_705 or MetaCyc_GJDB_5_MONOMER_706 or MetaCyc_GJDB_5_MONOMER_707 or MetaCyc_GJDB_5_MONOMER_708 or MetaCyc_GJDB_5_MONOMER_709 or MetaCyc_GJDB_5_MONOMER_710 or MetaCyc_GJDB_5_MONOMER_711 or MetaCyc_GJDB_5_MONOMER_712 or MetaCyc_GJDB_5_MONOMER_713 or MetaCyc_GJDB_5_MONOMER_714 or MetaCyc_GJDB_5_MONOMER_715 or MetaCyc_GJDB_5_MONOMER_716 or MetaCyc_GJDB_5_MONOMER_717 or MetaCyc_GJDB_5_MONOMER_718 or MetaCyc_GJDB_5_MONOMER_719 or MetaCyc_GJDB_5_MONOMER_720 or MetaCyc_GJDB_5_MONOMER_721 or MetaCyc_GJDB_5_MONOMER_722 or MetaCyc_GJDB_5_MONOMER_723 or MetaCyc_GJDB_5_MONOMER_724 or MetaCyc_GJDB_5_MONOMER_725 or MetaCyc_GJDB_5_MONOMER_726 or MetaCyc_GJDB_5_MONOMER_727 or MetaCyc_GJDB_5_MONOMER_728 or MetaCyc_GJDB_5_MONOMER_729 or MetaCyc_GJDB_5_MONOMER_730 or MetaCyc_GJDB_5_MONOMER_731 or MetaCyc_GJDB_5_MONOMER_732 or MetaCyc_GJDB_5_MONOMER_733 or MetaCyc_GJDB_5_MONOMER_734 or MetaCyc_GJDB_5_MONOMER_735 or MetaCyc_GJDB_5_MONOMER_736 or MetaCyc_GJDB_5_MONOMER_737 or MetaCyc_GJDB_5_MONOMER_738 or MetaCyc_GJDB_5_MONOMER_739 or MetaCyc_GJDB_5_MONOMER_740 or MetaCyc_GJDB_5_MONOMER_741 or MetaCyc_GJDB_5_MONOMER_742 or MetaCyc_GJDB_5_MONOMER_743 or MetaCyc_GJDB_5_MONOMER_744 or MetaCyc_GJDB_5_MONOMER_745 or MetaCyc_GJDB_5_MONOMER_746 or MetaCyc_GJDB_5_MONOMER_747 or MetaCyc_GJDB_5_MONOMER_748 or MetaCyc_GJDB_5_MONOMER_749 or MetaCyc_GJDB_5_MONOMER_750 or MetaCyc_GJDB_5_MONOMER_751 or MetaCyc_GJDB_5_MONOMER_752 or MetaCyc_GJDB_5_MONOMER_753 or MetaCyc_GJDB_5_MONOMER_754 or MetaCyc_GJDB_5_MONOMER_755 or MetaCyc_GJDB_5_MONOMER_756 or MetaCyc_GJDB_5_MONOMER_757 or MetaCyc_GJDB_5_MONOMER_758 or MetaCyc_GJDB_5_MONOMER_759 or MetaCyc_GJDB_5_MONOMER_760

(continued) or MetaCyc_GJDB_5_MONOMER_761 or MetaCyc_GJDB_5_MONOMER_762 or MetaCyc_GJDB_5_MONOMER_763 or MetaCyc_GJDB_5_MONOMER_764 or MetaCyc_GJDB_5_MONOMER_765 or MetaCyc_GJDB_5_MONOMER_766 or MetaCyc_GJDB_5_MONOMER_767 or MetaCyc_GJDB_5_MONOMER_768 or MetaCyc_GJDB_5_MONOMER_769 or MetaCyc_GJDB_5_MONOMER_770 or MetaCyc_GJDB_5_MONOMER_771 or MetaCyc_GJDB_5_MONOMER_772 or MetaCyc_GJDB_5_MONOMER_773 or MetaCyc_GJDB_5_MONOMER_774 or MetaCyc_GJDB_5_MONOMER_775 or MetaCyc_GJDB_5_MONOMER_776 or MetaCyc_GJDB_5_MONOMER_777 or MetaCyc_GJDB_5_MONOMER_778 or MetaCyc_GJDB_5_MONOMER_779 or MetaCyc_GJDB_5_MONOMER_780 or MetaCyc_GJDB_5_MONOMER_781 or MetaCyc_GJDB_5_MONOMER_782 or MetaCyc_GJDB_5_MONOMER_783 or MetaCyc_GJDB_5_MONOMER_784 or MetaCyc_GJDB_5_MONOMER_785 or MetaCyc_GJDB_5_MONOMER_786 or MetaCyc_GJDB_5_MONOMER_787 or MetaCyc_GJDB_5_MONOMER_788 or MetaCyc_GJDB_5_MONOMER_789 or MetaCyc_GJDB_5_MONOMER_790 or MetaCyc_GJDB_5_MONOMER_791 or MetaCyc_GJDB_5_MONOMER_792 or MetaCyc_GJDB_5_MONOMER_793 or MetaCyc_GJDB_5_MONOMER_794 or MetaCyc_GJDB_5_MONOMER_795 or MetaCyc_GJDB_5_MONOMER_796 or MetaCyc_GJDB_5_MONOMER_797 or MetaCyc_GJDB_5_MONOMER_798 or MetaCyc_GJDB_5_MONOMER_799 or MetaCyc_GJDB_5_MONOMER_800 or MetaCyc_GJDB_5_MONOMER_801 or MetaCyc_GJDB_5_MONOMER_802 or MetaCyc_GJDB_5_MONOMER_803 or MetaCyc_GJDB_5_MONOMER_804 or MetaCyc_GJDB_5_MONOMER_805 or MetaCyc_GJDB_5_MONOMER_806 or MetaCyc_GJDB_5_MONOMER_807 or MetaCyc_GJDB_5_MONOMER_808 or MetaCyc_GJDB_5_MONOMER_809 or MetaCyc_GJDB_5_MONOMER_810 or MetaCyc_GJDB_5_MONOMER_811 or MetaCyc_GJDB_5_MONOMER_812 or MetaCyc_GJDB_5_MONOMER_813 or MetaCyc_GJDB_5_MONOMER_814 or MetaCyc_GJDB_5_MONOMER_815 or MetaCyc_GJDB_5_MONOMER_816 or MetaCyc_GJDB_5_MONOMER_817 or MetaCyc_GJDB_5_MONOMER_818 or MetaCyc_GJDB_5_MONOMER_819 or MetaCyc_GJDB_5_MONOMER_820 or MetaCyc_GJDB_5_MONOMER_821 or MetaCyc_GJDB_5_MONOMER_822 or MetaCyc_GJDB_5_MONOMER_823 or MetaCyc_GJDB_5_MONOMER_824 or MetaCyc_GJDB_5_MONOMER_825 or MetaCyc_GJDB_5_MONOMER_826 or MetaCyc_GJDB_5_MONOMER_827 or MetaCyc_GJDB_5_MONOMER_828 or MetaCyc_GJDB_5_MONOMER_829 or MetaCyc_GJDB_5_MONOMER_830 or MetaCyc_GJDB_5_MONOMER_831 or MetaCyc_GJDB_5_MONOMER_832 or MetaCyc_GJDB_5_MONOMER_833 or MetaCyc_GJDB_5_MONOMER_834 or MetaCyc_GJDB_5_MONOMER_835 or MetaCyc_GJDB_5_MONOMER_836 or MetaCyc_GJDB_5_MONOMER_837 or MetaCyc_GJDB_5_MONOMER_838 or MetaCyc_GJDB_5_MONOMER_839 or MetaCyc_GJDB_5_MONOMER_840 or MetaCyc_GJDB_5_MONOMER_841 or MetaCyc_GJDB_5_MONOMER_842 or MetaCyc_GJDB_5_MONOMER_843 or MetaCyc_GJDB_5_MONOMER_844 or MetaCyc_GJDB_5_MONOMER_845 or MetaCyc_GJDB_5_MONOMER_846 or MetaCyc_GJDB_5_MONOMER_847 or MetaCyc_GJDB_5_MONOMER_848 or MetaCyc_GJDB_5_MONOMER_849 or MetaCyc_GJDB_5_MONOMER_850 or MetaCyc_GJDB_5_MONOMER_851 or MetaCyc_GJDB_5_MONOMER_852 or MetaCyc_GJDB_5_MONOMER_853 or MetaCyc_GJDB_5_MONOMER_854 or MetaCyc_GJDB_5_MONOMER_855 or MetaCyc_GJDB_5_MONOMER_856 or MetaCyc_GJDB_5_MONOMER_857 or MetaCyc_GJDB_5_MONOMER_858 or MetaCyc_GJDB_5_MONOMER_859 or MetaCyc_GJDB_5_MONOMER_860 or MetaCyc_GJDB_5_MONOMER_861 or MetaCyc_GJDB_5_MONOMER_862 or MetaCyc_GJDB_5_MONOMER_863 or MetaCyc_GJDB_5_MONOMER_864 or MetaCyc_GJDB_5_MONOMER_865 or MetaCyc_GJDB_5_MONOMER_866 or MetaCyc_GJDB_5_MONOMER_867 or MetaCyc_GJDB_5_MONOMER_868 or MetaCyc_GJDB_5_MONOMER_869 or MetaCyc_GJDB_5_MONOMER_870 or MetaCyc_GJDB_5_MONOMER_871 or MetaCyc_GJDB_5_MONOMER_872 or MetaCyc_GJDB_5_MONOMER_873 or MetaCyc_GJDB_5_MONOMER_874 or MetaCyc_GJDB_5_MONOMER_875 or MetaCyc_GJDB_5_MONOMER_876 or MetaCyc_GJDB_5_MONOMER_877 or MetaCyc_GJDB_5_MONOMER_878 or MetaCyc_GJDB_5_MONOMER_879 or MetaCyc_GJDB_5_MONOMER_880 or MetaCyc_GJDB_5_MONOMER_881 or MetaCyc_GJDB_5_MONOMER_882 or MetaCyc_GJDB_5_MONOMER_883 or MetaCyc_GJDB_5_MONOMER_884 or MetaCyc_GJDB_5_MONOMER_885 or MetaCyc_GJDB_5_MONOMER_886 or MetaCyc_GJDB_5_MONOMER_887 or MetaCyc_GJDB_5_MONOMER_888 or MetaCyc_GJDB_5_MONOMER_889 or MetaCyc_GJDB_5_MONOMER_890 or MetaCyc_GJDB_5_MONOMER_891 or MetaCyc_GJDB_5_MONOMER_892 or MetaCyc_GJDB_5_MONOMER_893 or MetaCyc_GJDB_5_MONOMER_894 or MetaCyc_GJDB_5_MONOMER_895 or MetaCyc_GJDB_5_MONOMER_896 or MetaCyc_GJDB_5_MONOMER_897 or MetaCyc_GJDB_5_MONOMER_898 or MetaCyc_GJDB_5_MONOMER_899 or MetaCyc_GJDB_5_MONOMER_900 or MetaCyc_GJDB_5_MONOMER_901 or MetaCyc_GJDB_5_MONOMER_902 or MetaCyc_GJDB_5_MONOMER_903 or MetaCyc_GJDB_5_MONOMER_904 or MetaCyc_GJDB_5_MONOMER_905 or MetaCyc_GJDB_5_MONOMER_906 or MetaCyc_GJDB_5_MONOMER_907 or MetaCyc_GJDB_5_MONOMER_908 or MetaCyc_GJDB_5_MONOMER_909 or MetaCyc_GJDB_5_MONOMER_910 or MetaCyc_GJDB_5_MONOMER_911 or MetaCyc_GJDB_5_MONOMER_912 or MetaCyc_GJDB_5_MONOMER_913 or MetaCyc_GJDB_5_MONOMER_914 or MetaCyc_GJDB_5_MONOMER_915 or MetaCyc_GJDB_5_MONOMER_916 or MetaCyc_GJDB_5_MONOMER_917 or MetaCyc_GJDB_5_MONOMER_918 or MetaCyc_GJDB_5_MONOMER_919 or MetaCyc_GJDB_5_MONOMER_920 or MetaCyc_GJDB_5_MONOMER_921 or MetaCyc_GJDB_5_MONOMER_922 or MetaCyc_GJDB_5_MONOMER_923 or MetaCyc_GJDB_5_MONOMER_924 or MetaCyc_GJDB_5_MONOMER_925 or MetaCyc_GJDB_5_MONOMER_926 or MetaCyc_GJDB_5_MONOMER_927 or MetaCyc_GJDB_5_MONOMER_928 or MetaCyc_GJDB_5_MONOMER_929 or MetaCyc_GJDB_5_MONOMER_930 or MetaCyc_GJDB_5_MONOMER_931 or MetaCyc_GJDB_5_MONOMER_932 or MetaCyc_GJDB_5_MONOMER_933 or MetaCyc_GJDB_5_MONOMER_934 or MetaCyc_GJDB_5_MONOMER_935 or MetaCyc_GJDB_5_MONOMER_936 or MetaCyc_GJDB_5_MONOMER_937 or MetaCyc_GJDB_5_MONOMER_938 or MetaCyc_GJDB_5_MONOMER_939 or MetaCyc_GJDB_5_MONOMER_940 or MetaCyc_GJDB_5_MONOMER_941 or MetaCyc_GJDB_5_MONOMER_942 or MetaCyc_GJDB_5_MONOMER_943 or MetaCyc_GJDB_5_MONOMER_944 or MetaCyc_GJDB_5_MONOMER_945 or MetaCyc_GJDB_5_MONOMER_946 or MetaCyc_GJDB_5_MONOMER_947 or MetaCyc_GJDB_5_MONOMER_948 or MetaCyc_GJDB_5_MONOMER_949 or MetaCyc_GJDB_5_MONOMER_950 or MetaCyc_GJDB_5_MONOMER_951 or MetaCyc_GJDB_5_MONOMER_952 or MetaCyc_GJDB_5_MONOMER_953 or MetaCyc_GJDB_5_MONOMER_954 or MetaCyc_GJDB_5_MONOMER_955 or MetaCyc_GJDB_5_MONOMER_956 or MetaCyc_GJDB_5_MONOMER_957 or MetaCyc_GJDB_5_MONOMER_958 or MetaCyc_GJDB_5_MONOMER_959 or MetaCyc_GJDB_5_MONOMER_960 or MetaCyc_GJDB_5_MONOMER_961 or MetaCyc_GJDB_5_MONOMER_962 or MetaCyc_GJDB_5_MONOMER_963 or MetaCyc_GJDB_5_MONOMER_964 or MetaCyc_GJDB_5_MONOMER_965 or MetaCyc_GJDB_5_MONOMER_966 or MetaCyc_GJDB_5_MONOMER_967 or MetaCyc_GJDB_5_MONOMER_968 or MetaCyc_GJDB_5_MONOMER_969 or MetaCyc_GJDB_5_MONOMER_970 or MetaCyc_GJDB_5_MONOMER_971 or MetaCyc_GJDB_5_MONOMER_972 or MetaCyc_GJDB_5_MONOMER_973 or MetaCyc_GJDB_5_MONOMER_974 or MetaCyc_GJDB_5_MONOMER_975 or MetaCyc_GJDB_5_MONOMER_976 or MetaCyc_GJDB_5_MONOMER_977 or MetaCyc_GJDB_5_MONOMER_978 or MetaCyc_GJDB_5_MONOMER_979 or MetaCyc_GJDB_5_MONOMER_980 or MetaCyc_GJDB_5_MONOMER_981 or MetaCyc_GJDB_5_MONOMER_982 or MetaCyc_GJDB_5_MONOMER_983 or MetaCyc_GJDB_5_MONOMER_984 or MetaCyc_GJDB_5_MONOMER_985 or MetaCyc_GJDB_5_MONOMER_986 or MetaCyc_GJDB_5_MONOMER_987 or MetaCyc_GJDB_5_MONOMER_988 or MetaCyc_GJDB_5_MONOMER_989 or MetaCyc_GJDB_5_MONOMER_990 or MetaCyc_GJDB_5_MONOMER_991 or MetaCyc_GJDB_5_MONOMER_992 or MetaCyc_GJDB_5_MONOMER_993 or MetaCyc_GJDB_5_MONOMER_994 or MetaCyc_GJDB_5_MONOMER_995 or MetaCyc_GJDB_5_MONOMER_996 or MetaCyc_GJDB_5_MONOMER_997 or MetaCyc_GJDB_5_MONOMER_998 or MetaCyc_GJDB_5_MONOMER_999 or MetaCyc_GJDB_5_MONOMER_1000 or MetaCyc_GJDB_5_MONOMER_1001 or MetaCyc_GJDB_5_MONOMER_1002 or MetaCyc_GJDB_5_MONOMER_1003 or MetaCyc_GJDB_5_MONOMER_1004 or MetaCyc_GJDB_5_MONOMER_1005 or MetaCyc_GJDB_5_MONOMER_1006 or MetaCyc_GJDB_5_MONOMER_1007 or MetaCyc_GJDB_5_MONOMER_1008 or MetaCyc_GJDB_5_MONOMER_1009 or MetaCyc_GJDB_5_MONOMER_1010 or MetaCyc_GJDB_5_MONOMER_1011 or MetaCyc_GJDB_5_MONOMER_1012 or MetaCyc_GJDB_5_MONOMER_1013 or MetaCyc_GJDB_5_MONOMER_1014 or MetaCyc_GJDB_293_MONOMER or MetaCyc_GJDB_1487_MONOMER or MetaCyc_GJDB_1488_MONOMER or MetaCyc_GJDB_2545_MONOMER or MetaCyc_GJDB_3897_MONOMER or MetaCyc_GJDB_3966_MONOMER or MetaCyc_GJDB_4033_MONOMER or MetaCyc_GJDB_4555_MONOMER